AGORA2 Streptococcus agalactiae MRI Z1 198: Fatty acid synthesis
Organism: Streptococcus agalactiae MRI Z1 198
120 reactions and 9 genes.

- 10-methyl-undecanoyl-ACP + proton + Malonyl-[acyl-carrier protein] -> 12-methyl-3-oxo-tridecanoyl-ACP + acyl carrier protein + Carbon dioxide in the cytosol. 10-methyl-undecanoyl-ACPmalonyl-[acyl-carrier-protein] C-acyltransferase (decarboxylating) (EC 2.3.1.41), encoded by (SAG0111_RS114855 or SAG0111_RS118500) and SAG0111_RS118475.
- 12-methyl-3-oxo-tridecanoyl-ACP + proton + Nicotinamide adenine dinucleotide phosphate - reduced <-> 12-methyl-3-hydroxy-tridecanoyl-ACP + Nicotinamide adenine dinucleotide phosphate in the cytosol. 12-methyl-3-oxo-tridecanoyl-ACPNADP+ oxidoreductase (EC 1.1.1.100), encoded by SAG0111_RS118495 or SAG0111_RS114820.
- 12-methyl-tridecanoyl-ACP + proton + Malonyl-[acyl-carrier protein] -> 14-methyl-3-oxo-pentadecanoyl-ACP + acyl carrier protein + Carbon dioxide in the cytosol. 12-methyl-tridecanoyl-ACPmalonyl-[acyl-carrier-protein] C-acyltransferase (decarboxylating) (EC 2.3.1.41), encoded by SAG0111_RS118475 and (SAG0111_RS118500 or SAG0111_RS114855).
- 14-methyl-3-oxo-pentadecanoyl-ACP + proton + Nicotinamide adenine dinucleotide phosphate - reduced <-> 14-methyl-3-hydroxy-pentadecanoyl-ACP + Nicotinamide adenine dinucleotide phosphate in the cytosol. 14-methyl-3-oxo-pentadecanoyl-ACPNADP+ oxidoreductase (EC 1.1.1.100), encoded by SAG0111_RS118495 or SAG0111_RS114820.
- 2-methylpropionyl-ACP,isobutyryl-ACP + proton + Malonyl-[acyl-carrier protein] -> 4-methyl-3-oxo-pentanoyl-ACP + acyl carrier protein + Carbon dioxide in the cytosol. 2-methylpropionyl-ACPmalonyl-[acyl-carrier-protein] C-acyltransferase (decarboxylating) (EC 2.3.1.41), encoded by (SAG0111_RS114855 or SAG0111_RS118500) and SAG0111_RS118475.
- 4-methyl-3-oxo-pentanoyl-ACP + proton + Nicotinamide adenine dinucleotide phosphate - reduced <-> 4-methyl-3-hydroxy-pentanoyl-ACP + Nicotinamide adenine dinucleotide phosphate in the cytosol. 4-methyl-3-oxo-pentanoyl-ACPNADP+ oxidoreductase (EC 1.1.1.100), encoded by SAG0111_RS114820 or SAG0111_RS118495.
- 3-methylbutanoyl-ACP,isovaleryl-ACP + proton + Malonyl-[acyl-carrier protein] -> 5-methyl-3-oxo-hexanoyl-ACP + acyl carrier protein + Carbon dioxide in the cytosol. 3-methylbutanoyl-ACPmalonyl-[acyl-carrier-protein] C-acyltransferase (decarboxylating) (EC 2.3.1.41), encoded by SAG0111_RS118475 and (SAG0111_RS118500 or SAG0111_RS114855).
- 5-methyl-3-oxo-hexanoyl-ACP + proton + Nicotinamide adenine dinucleotide phosphate - reduced <-> 5-methyl-3-hydroxy-hexanoyl-ACP + Nicotinamide adenine dinucleotide phosphate in the cytosol. 5-methyl-3-oxo-hexanoyl-ACPNADP+ oxidoreductase (EC 1.1.1.100), encoded by SAG0111_RS118495 or SAG0111_RS114820.
- 5-methyl-3-hydroxy-hexanoyl-ACP -> 5-methyl-trans-hex-2-enoyl-ACP + Water in the cytosol. 5-methyl-3-hydroxy-hexanoyl-ACP hydro-lyase (EC 4.2.1.59), no gene assigned.
- 5-methyl-trans-hex-2-enoyl-ACP + proton + Nicotinamide adenine dinucleotide phosphate - reduced -> 5-methyl-hexanoyl-ACP + Nicotinamide adenine dinucleotide phosphate in the cytosol. 5mthex2eACP[c][e]:nad[c]P+ oxidoreductase (A-specific) (EC 1.3.1.10), no gene assigned.
- 5-methyl-hexanoyl-ACP + proton + Malonyl-[acyl-carrier protein] -> 7-methyl-3-oxo-octanoyl-ACP + acyl carrier protein + Carbon dioxide in the cytosol. 5-methyl-hexanoyl-ACPmalonyl-[acyl-carrier-protein] C-acyltransferase (decarboxylating) (EC 2.3.1.41), encoded by SAG0111_RS118475 and (SAG0111_RS114855 or SAG0111_RS118500).
- 7-methyl-3-oxo-octanoyl-ACP + proton + Nicotinamide adenine dinucleotide phosphate - reduced <-> 7-methyl-3-hydroxy-octanoyl-ACP + Nicotinamide adenine dinucleotide phosphate in the cytosol. 7-methyl-3-oxo-octanoyl-ACPNADP+ oxidoreductase (EC 1.1.1.100), encoded by SAG0111_RS114820 or SAG0111_RS118495.
- 7-methyl-3-hydroxy-octanoyl-ACP -> 7-methyl-trans-oct-2-enoyl-ACP + Water in the cytosol. 7-methyl-3-hydroxy-octanoyl-ACP hydro-lyase (EC 4.2.1.59), no gene assigned.
- 7-methyl-trans-oct-2-enoyl-ACP + proton + Nicotinamide adenine dinucleotide - reduced -> 7-methyl-octanoyl-ACP + Nicotinamide adenine dinucleotide in the cytosol. 7-methyl-trans-oct-2-enoyl-ACPNAD+ oxidoreductase (A-specific) (EC 1.3.1.9), no gene assigned.
- 7-methyl-octanoyl-ACP + proton + Malonyl-[acyl-carrier protein] -> 9-methyl-3-oxo-decanoyl-ACP + acyl carrier protein + Carbon dioxide in the cytosol. 7-methyl-octanoyl-ACPmalonyl-[acyl-carrier-protein] C-acyltransferase (decarboxylating) (EC 2.3.1.41), encoded by SAG0111_RS118475 and (SAG0111_RS118500 or SAG0111_RS114855).
- 9-methyl-3-oxo-decanoyl-ACP + proton + Nicotinamide adenine dinucleotide phosphate - reduced <-> 9-methyl-3-hydroxy-decanoyl-ACP + Nicotinamide adenine dinucleotide phosphate in the cytosol. 9-methyl-3-oxo-decanoyl-ACPNADP+ oxidoreductase (EC 1.1.1.100), encoded by SAG0111_RS118495 or SAG0111_RS114820.
- 9-methyl-3-hydroxy-decanoyl-ACP -> 9-methyl-trans-dec-2-enoyl-ACP + Water in the cytosol. 9-methyl-3-hydroxy-decanoyl-ACP hydro-lyase (EC 4.2.1.59), no gene assigned.
- 9-methyl-trans-dec-2-enoyl-ACP + proton + Nicotinamide adenine dinucleotide - reduced -> 9-methyl-decanoyl-ACP + Nicotinamide adenine dinucleotide in the cytosol. 9-methyl-trans-dec-2-enoyl-ACPNAD+ oxidoreductase (A-specific) (EC 1.3.1.9), no gene assigned.
- 9-methyl-decanoyl-ACP + proton + Malonyl-[acyl-carrier protein] -> 11-methyl-3-oxo-dodecanoyl-ACP + acyl carrier protein + Carbon dioxide in the cytosol. 9-methyl-decanoyl-ACPmalonyl-[acyl-carrier-protein] C-acyltransferase (decarboxylating) (EC 2.3.1.41), encoded by (SAG0111_RS118500 or SAG0111_RS114855) and SAG0111_RS118475.
- 11-methyl-3-oxo-dodecanoyl-ACP + proton + Nicotinamide adenine dinucleotide phosphate - reduced <-> 11-methyl-3-hydroxy-dodecanoyl-ACP + Nicotinamide adenine dinucleotide phosphate in the cytosol. 11-methyl-3-oxo-dodecanoyl-ACPNADP+ oxidoreductase (EC 1.1.1.100), encoded by SAG0111_RS114820 or SAG0111_RS118495.
- 11-methyl-3-hydroxy-dodecanoyl-ACP -> 11-methyl-trans-dodec-2-enoyl-ACP + Water in the cytosol. 11-methyl-3-hydroxy-dodecanoyl-ACP hydro-lyase (EC 4.2.1.59), no gene assigned.
- 11-methyl-trans-dodec-2-enoyl-ACP + proton + Nicotinamide adenine dinucleotide - reduced -> 11-methyl-dodecanoyl-ACP + Nicotinamide adenine dinucleotide in the cytosol. 11-methyl-trans-dodec-2-enoyl-ACPNAD+ oxidoreductase (A-specific) (EC 1.3.1.9), no gene assigned.
- 11-methyl-dodecanoyl-ACP + proton + Malonyl-[acyl-carrier protein] -> 13-methyl-3-oxo-tetra-decanoyl-ACP + acyl carrier protein + Carbon dioxide in the cytosol. 11-methyl-dodecanoyl-ACPmalonyl-[acyl-carrier-protein] C-acyltransferase (decarboxylating) (EC 2.3.1.41), encoded by (SAG0111_RS118500 or SAG0111_RS114855) and SAG0111_RS118475.
- 13-methyl-3-oxo-tetra-decanoyl-ACP + proton + Nicotinamide adenine dinucleotide phosphate - reduced <-> 13-methyl-3-hydroxy-tetra-decanoyl-ACP + Nicotinamide adenine dinucleotide phosphate in the cytosol. 13-methyl-3-oxo-tetra-decanoyl-ACPNADP+ oxidoreductase (EC 1.1.1.100), encoded by SAG0111_RS114820 or SAG0111_RS118495.
- 13-methyl-3-hydroxy-tetra-decanoyl-ACP -> 13-methyl-trans-tetra-dec-2-enoyl-ACP + Water in the cytosol. 13-methyl-3-hydroxy-tetra-decanoyl-ACP hydro-lyase (EC 4.2.1.59), no gene assigned.
- 13-methyl-trans-tetra-dec-2-enoyl-ACP + proton + Nicotinamide adenine dinucleotide - reduced -> 13-methyl-tetra-decanoyl-ACP + Nicotinamide adenine dinucleotide in the cytosol. 13-methyl-trans-tetra-dec-2-enoyl-ACPNAD+ oxidoreductase (A-specific) (EC 1.3.1.9), no gene assigned.
- 13-methyl-tetra-decanoyl-ACP + proton + Malonyl-[acyl-carrier protein] -> 15-methyl-3-oxo-hexa-decanoyl-ACP + acyl carrier protein + Carbon dioxide in the cytosol. 13-methyl-tetra-decanoyl-ACPmalonyl-[acyl-carrier-protein] C-acyltransferase (decarboxylating) (EC 2.3.1.41), encoded by SAG0111_RS118475 and (SAG0111_RS118500 or SAG0111_RS114855).
- 15-methyl-3-oxo-hexa-decanoyl-ACP + proton + Nicotinamide adenine dinucleotide phosphate - reduced <-> 15-methyl-3-hydroxy-hexa-decanoyl-ACP + Nicotinamide adenine dinucleotide phosphate in the cytosol. 15-methyl-3-oxo-hexa-decanoyl-ACPNADP+ oxidoreductase (EC 1.1.1.100), encoded by SAG0111_RS114820 or SAG0111_RS118495.
- 15-methyl-3-hydroxy-hexa-decanoyl-ACP -> 15-methyl-trans-hexa-dec-2-enoyl-ACP + Water in the cytosol. 15-methyl-3-hydroxy-hexa-decanoyl-ACP hydro-lyase (EC 4.2.1.59), no gene assigned.
- 15-methyl-trans-hexa-dec-2-enoyl-ACP + proton + Nicotinamide adenine dinucleotide phosphate - reduced -> 15-methyl-hexa-decanoyl-ACP + Nicotinamide adenine dinucleotide phosphate in the cytosol. 15mtpalm2eACP[c][e]:nad[c]P+ oxidoreductase (A-specific) (EC 1.3.1.10), no gene assigned.
- 2-methylbutanoyl-ACP,2-methylbutyryl-ACP + proton + Malonyl-[acyl-carrier protein] -> 4-methyl-3-oxo-hexanoyl-ACP + acyl carrier protein + Carbon dioxide in the cytosol. 4-methyl-3-oxo-hexanoyl-ACPmalonyl-[acyl-carrier-protein] C-acyltransferase (decarboxylating) (EC 2.3.1.41), encoded by SAG0111_RS118475 and (SAG0111_RS114855 or SAG0111_RS118500).
- 4-methyl-3-oxo-hexanoyl-ACP + proton + Nicotinamide adenine dinucleotide phosphate - reduced <-> 4-methyl-3-hydroxy-hexanoyl-ACP + Nicotinamide adenine dinucleotide phosphate in the cytosol. 4-methyl-3-oxo-hexanoyl-ACPNADP+ oxidoreductase (EC 1.1.1.100), encoded by SAG0111_RS114820 or SAG0111_RS118495.
- 4-methyl-3-hydroxy-hexanoyl-ACP -> 4-methyl-trans-hex-2-enoyl-ACP + Water in the cytosol. 4-methyl-3-hydroxy-hexanoyl-ACP hydro-lyase (EC 4.2.1.59), no gene assigned.
- 4-methyl-trans-hex-2-enoyl-ACP + proton + Nicotinamide adenine dinucleotide phosphate - reduced -> 4-methyl-hexanoyl-ACP + Nicotinamide adenine dinucleotide phosphate in the cytosol. 4mthex2eACP[c][e]:nad[c]P+ oxidoreductase (A-specific) (EC 1.3.1.10), no gene assigned.
- 4-methyl-hexanoyl-ACP + proton + Malonyl-[acyl-carrier protein] -> 6-methyl-3-oxo-octanoyl-ACP + acyl carrier protein + Carbon dioxide in the cytosol. 4-methyl-hexanoyl-ACPmalonyl-[acyl-carrier-protein] C-acyltransferase (decarboxylating) (EC 2.3.1.41), encoded by SAG0111_RS118475 and (SAG0111_RS114855 or SAG0111_RS118500).
- 6-methyl-3-oxo-octanoyl-ACP + proton + Nicotinamide adenine dinucleotide phosphate - reduced <-> 6-methyl-3-hydroxy-octanoyl-ACP + Nicotinamide adenine dinucleotide phosphate in the cytosol. 6-methyl-3-oxo-octanoyl-ACPNADP+ oxidoreductase (EC 1.1.1.100), encoded by SAG0111_RS118495 or SAG0111_RS114820.
- 6-methyl-3-hydroxy-octanoyl-ACP -> 6-methyl-trans-oct-2-enoyl-ACP + Water in the cytosol. 6-methyl-3-hydroxy-octanoyl-ACP hydro-lyase (EC 4.2.1.59), no gene assigned.
- 6-methyl-trans-oct-2-enoyl-ACP + proton + Nicotinamide adenine dinucleotide - reduced -> 6-methyl-octanoyl-ACP + Nicotinamide adenine dinucleotide in the cytosol. 6-methyl-trans-oct-2-enoyl-ACPNAD+ oxidoreductase (A-specific) (EC 1.3.1.9), no gene assigned.
- 6-methyl-octanoyl-ACP + proton + Malonyl-[acyl-carrier protein] -> 8-methyl-3-oxo-decanoyl-ACP + acyl carrier protein + Carbon dioxide in the cytosol. 6-methyl-octanoyl-ACPmalonyl-[acyl-carrier-protein] C-acyltransferase (decarboxylating) (EC 2.3.1.41), encoded by SAG0111_RS118475 and (SAG0111_RS118500 or SAG0111_RS114855).
- 8-methyl-3-oxo-decanoyl-ACP + proton + Nicotinamide adenine dinucleotide phosphate - reduced <-> 8-methyl-3-hydroxy-decanoyl-ACP + Nicotinamide adenine dinucleotide phosphate in the cytosol. 8-methyl-3-oxo-decanoyl-ACPNADP+ oxidoreductase (EC 1.1.1.100), encoded by SAG0111_RS114820 or SAG0111_RS118495.
- 8-methyl-3-hydroxy-decanoyl-ACP -> 8-methyl-trans-dec-2-enoyl-ACP + Water in the cytosol. 8-methyl-3-hydroxy-decanoyl-ACP hydro-lyase (EC 4.2.1.59), no gene assigned.
- 8-methyl-trans-dec-2-enoyl-ACP + proton + Nicotinamide adenine dinucleotide - reduced -> 8-methyl-decanoyl-ACP + Nicotinamide adenine dinucleotide in the cytosol. 8-methyl-trans-dec-2-enoyl-ACPNAD+ oxidoreductase (A-specific) (EC 1.3.1.9), no gene assigned.
- 8-methyl-decanoyl-ACP + proton + Malonyl-[acyl-carrier protein] -> 10-methyl-3-oxo-dodecanoyl-ACP + acyl carrier protein + Carbon dioxide in the cytosol. 8-methyl-decanoyl-ACPmalonyl-[acyl-carrier-protein] C-acyltransferase (decarboxylating) (EC 2.3.1.41), encoded by (SAG0111_RS118500 or SAG0111_RS114855) and SAG0111_RS118475.
- 10-methyl-3-oxo-dodecanoyl-ACP + proton + Nicotinamide adenine dinucleotide phosphate - reduced <-> 10-methyl-3-hydroxy-dodecanoyl-ACP + Nicotinamide adenine dinucleotide phosphate in the cytosol. 10-methyl-3-oxo-dodecanoyl-ACPNADP+ oxidoreductase (EC 1.1.1.100), encoded by SAG0111_RS118495 or SAG0111_RS114820.
- 10-methyl-3-hydroxy-dodecanoyl-ACP -> 10-methyl-trans-dodec-2-enoyl-ACP + Water in the cytosol. 10-methyl-3-hydroxy-dodecanoyl-ACP hydro-lyase (EC 4.2.1.59), no gene assigned.
- 10-methyl-trans-dodec-2-enoyl-ACP + proton + Nicotinamide adenine dinucleotide phosphate - reduced -> 10-methyl-dodecanoyl-ACP + Nicotinamide adenine dinucleotide phosphate in the cytosol. 10mtddec2eACP[c][e]:nad[c]P+ oxidoreductase (A-specific) (EC 1.3.1.10), no gene assigned.
- 10-methyl-dodecanoyl-ACP + proton + Malonyl-[acyl-carrier protein] -> 12-methyl-3-oxo-tetra-decanoyl-ACP + acyl carrier protein + Carbon dioxide in the cytosol. 10-methyl-dodecanoyl-ACPmalonyl-[acyl-carrier-protein] C-acyltransferase (decarboxylating) (EC 2.3.1.41), encoded by (SAG0111_RS118500 or SAG0111_RS114855) and SAG0111_RS118475.
- 12-methyl-3-oxo-tetra-decanoyl-ACP + proton + Nicotinamide adenine dinucleotide phosphate - reduced <-> 12-methyl-3-hydroxy-tetra-decanoyl-ACP + Nicotinamide adenine dinucleotide phosphate in the cytosol. 12-methyl-3-oxo-tetra-decanoyl-ACPNADP+ oxidoreductase (EC 1.1.1.100), encoded by SAG0111_RS114820 or SAG0111_RS118495.
- 12-methyl-3-hydroxy-tetra-decanoyl-ACP -> 12-methyl-trans-tetra-dec-2-enoyl-ACP + Water in the cytosol. 12-methyl-3-hydroxy-tetra-decanoyl-ACP hydro-lyase (EC 4.2.1.59), no gene assigned.
- 12-methyl-trans-tetra-dec-2-enoyl-ACP + proton + Nicotinamide adenine dinucleotide - reduced -> 12-methyl-tetra-decanoyl-ACP + Nicotinamide adenine dinucleotide in the cytosol. 12-methyl-trans-tetra-dec-2-enoyl-ACPNAD+ oxidoreductase (A-specific) (EC 1.3.1.9), no gene assigned.
- 12-methyl-tetra-decanoyl-ACP + proton + Malonyl-[acyl-carrier protein] -> 14-methyl-3-oxo-hexa-decanoyl-ACP + acyl carrier protein + Carbon dioxide in the cytosol. 12-methyl-tetra-decanoyl-ACPmalonyl-[acyl-carrier-protein] C-acyltransferase (decarboxylating) (EC 2.3.1.41), encoded by SAG0111_RS118475 and (SAG0111_RS114855 or SAG0111_RS118500).
- 14-methyl-3-oxo-hexa-decanoyl-ACP + proton + Nicotinamide adenine dinucleotide phosphate - reduced <-> 14-methyl-3-hydroxy-hexa-decanoyl-ACP + Nicotinamide adenine dinucleotide phosphate in the cytosol. 14-methyl-3-oxo-hexa-decanoyl-ACPNADP+ oxidoreductase (EC 1.1.1.100), encoded by SAG0111_RS114820 or SAG0111_RS118495.
- 14-methyl-3-hydroxy-hexa-decanoyl-ACP -> 14-methyl-trans-hexa-dec-2-enoyl-ACP + Water in the cytosol. 14-methyl-3-hydroxy-hexa-decanoyl-ACP hydro-lyase (EC 4.2.1.59), no gene assigned.
- 14-methyl-trans-hexa-dec-2-enoyl-ACP + proton + Nicotinamide adenine dinucleotide phosphate - reduced -> 14-methyl-hexa-decanoyl-ACP + Nicotinamide adenine dinucleotide phosphate in the cytosol. 14mtpalm2eACP[c][e]:nad[c]P+ oxidoreductase (A-specific) (EC 1.3.1.10), no gene assigned.
- 4-methyl-pentanoyl-ACP + proton + Malonyl-[acyl-carrier protein] -> 6-methyl-3-oxo-heptanoyl-ACP + acyl carrier protein + Carbon dioxide in the cytosol. 4-methyl-pentanoyl-ACPmalonyl-[acyl-carrier-protein] C-acyltransferase (decarboxylating) (EC 2.3.1.41), encoded by (SAG0111_RS118500 or SAG0111_RS114855) and SAG0111_RS118475.
- 6-methyl-3-oxo-heptanoyl-ACP + proton + Nicotinamide adenine dinucleotide phosphate - reduced <-> 6-methyl-3-hydroxy-heptanoyl-ACP + Nicotinamide adenine dinucleotide phosphate in the cytosol. 6-methyl-3-oxo-heptanoyl-ACPNADP+ oxidoreductase (EC 1.1.1.100), encoded by SAG0111_RS118495 or SAG0111_RS114820.
- 6-methyl-heptanoyl-ACP + proton + Malonyl-[acyl-carrier protein] -> 8-methyl-3-oxo-nonanoyl-ACP + acyl carrier protein + Carbon dioxide in the cytosol. 6-methyl-heptanoyl-ACPmalonyl-[acyl-carrier-protein] C-acyltransferase (decarboxylating) (EC 2.3.1.41), encoded by (SAG0111_RS114855 or SAG0111_RS118500) and SAG0111_RS118475.
- 8-methyl-3-oxo-nonanoyl-ACP + proton + Nicotinamide adenine dinucleotide phosphate - reduced <-> 8-methyl-3-hydroxy-nonanoyl-ACP + Nicotinamide adenine dinucleotide phosphate in the cytosol. 8-methyl-3-oxo-nonanoyl-ACPNADP+ oxidoreductase (EC 1.1.1.100), encoded by SAG0111_RS118495 or SAG0111_RS114820.
- 8-methyl-nonanoyl-ACP + proton + Malonyl-[acyl-carrier protein] -> 10-methyl-3-oxo-undecanoyl-ACP + acyl carrier protein + Carbon dioxide in the cytosol. 8-methyl-nonanoyl-ACPmalonyl-[acyl-carrier-protein] C-acyltransferase (decarboxylating) (EC 2.3.1.41), encoded by SAG0111_RS118475 and (SAG0111_RS114855 or SAG0111_RS118500).
- 10-methyl-3-oxo-undecanoyl-ACP + proton + Nicotinamide adenine dinucleotide phosphate - reduced <-> 10-methyl-3-hydroxy-undecanoyl-ACP + Nicotinamide adenine dinucleotide phosphate in the cytosol. 10-methyl-3-oxo-undecanoyl-ACPNADP+ oxidoreductase (EC 1.1.1.100), encoded by SAG0111_RS114820 or SAG0111_RS118495.
- 2-Methylprop-2-enoyl-CoA + Water -> (S)-3-Hydroxyisobutyryl-CoA in the cytosol. 3-hydroxyacyl-CoA dehydratase (3-hydroxyisobutyryl-CoA) (EC 4.2.1.17), encoded by WP_000667365.1.
- 2-methylcrotonoyl-CoA(4-) + Water <-> (2S,3S)-3-hydroxy-2-methylbutanoyl-CoA(4-) in the cytosol. 2-Methylprop-2-enoyl-CoA (2-Methylbut-2-enoyl-CoA) (EC 4.2.1.17), encoded by WP_000667365.1.
- (2S,3S)-3-hydroxy-2-methylbutanoyl-CoA(4-) + Nicotinamide adenine dinucleotide <-> 2-methylacetoacetyl-CoA(4-) + proton + Nicotinamide adenine dinucleotide - reduced in the cytosol. 3-hydroxyacyl-CoA dehydrogenase (2-Methylacetoacetyl-CoA) (EC 1.1.1.35), encoded by (SAG0111_RS112640 and unknown gene) or SAG0111_RS112640.
- ATP + Coenzyme A + tetradecanoate (n-C14:0) -> AMP + Diphosphate + Tetradecanoyl-CoA (n-C14:0CoA) in the cytosol. Fatty-Acid- Coenzyme A Ligase (Tetradecanoate) (EC 6.2.1.3), encoded by SAG0111_RS120315 or WP_000894037.1.
- ATP + Coenzyme A + Hexadecanoate (n-C16:0) -> AMP + Palmitoyl-CoA (n-C16:0CoA) + Diphosphate in the cytosol. C160 Fatty Acid Activation (EC 6.2.1.3), encoded by SAG0111_RS120315 or WP_000894037.1.
- ATP + Coenzyme A + Hexadecenoate (n-C16:1) <-> AMP + Hexadecenoyl-CoA (n-C16:1CoA) + Diphosphate in the cytosol. Fatty-Acid- Coenzyme A Ligase (Hexadecenoate), encoded by WP_000894037.1 or SAG0111_RS120315.
- ATP + Coenzyme A + octadecanoate (n-C18:0) -> AMP + Diphosphate + Stearoyl-CoA (n-C18:0CoA) in the cytosol. C180 Fatty Acid Activation (EC 6.2.1.3), encoded by WP_000894037.1 or SAG0111_RS120315.
- ATP + Coenzyme A + octadecenoate (n-C18:1) -> AMP + Octadecenoyl-CoA (n-C18:1CoA) + Diphosphate in the cytosol. C181 Fatty Acid Activation (EC 6.2.1.3), encoded by SAG0111_RS120315 or WP_000894037.1.
- ATP + Coenzyme A + Fatty acid (Anteiso-C15:0) <-> fa4coa,Anteiso-C15:0 CoA Anteisopentadecanoyl-CoA + AMP + Diphosphate in the cytosol. fatty-acid--CoA ligase (ANTEISO15) (EC 6.2.1.3), encoded by WP_000894037.1 or SAG0111_RS120315.
- ATP + Coenzyme A + Fatty acid (Anteiso-C17:0) <-> fa12coa,Anteiso-C17:0 CoA Anteisoheptadecanoyl-CoA + AMP + Diphosphate in the cytosol. fatty-acid--CoA ligase (ANTEISO17) (EC 6.2.1.3), encoded by WP_000894037.1 or SAG0111_RS120315.
- ATP + Coenzyme A + Fatty acid (Iso-C14:0) <-> AMP + fa1coa,Iso-C14:0 CoA Isotetradecanoyl-CoA + Diphosphate in the cytosol. fatty-acid--CoA ligase (ISO14) (EC 6.2.1.3), encoded by WP_000894037.1 or SAG0111_RS120315.
- ATP + Coenzyme A + Fatty acid (Iso-C15:0) <-> AMP + fa3coa,Iso-C15:0 CoA Isopentadecanoyl-CoA + Diphosphate in the cytosol. fatty-acid--CoA ligase (ISO15) (EC 6.2.1.3), encoded by WP_000894037.1 or SAG0111_RS120315.
- ATP + Coenzyme A + Fatty acid (iso-C16:0) <-> AMP + fa6coa,Iso-C16:0 CoA Isohexadecanoyl-CoA + Diphosphate in the cytosol. fatty-acid--CoA ligase (ISO16) (EC 6.2.1.3), encoded by WP_000894037.1 or SAG0111_RS120315.
- ATP + Coenzyme A + Fatty acid (Iso-C17:0) <-> AMP + fa11coa, Iso-C17:0 CoA Isoheptadecanoyl-CoA + Diphosphate in the cytosol. fatty-acid--CoA ligase (ISO17) (EC 6.2.1.3), encoded by SAG0111_RS120315 or WP_000894037.1.
- Acetoacetyl-CoA + proton + Nicotinamide adenine dinucleotide - reduced <-> (S)-3-hydroxybutanoyl-CoA(4-) + Nicotinamide adenine dinucleotide in the cytosol. 3-hydroxyacyl-CoA dehydrogenase (acetoacetyl-CoA) (EC 1.1.1.35), encoded by (unknown gene and SAG0111_RS112640) or SAG0111_RS112640.
- (S)-3-hydroxybutanoyl-CoA(4-) <-> crotonoyl-CoA(4-) + Water in the cytosol. 3-hydroxyacyl-CoA dehydratase (3-hydroxybutanoyl-CoA) (EC 4.2.1.17), encoded by WP_000667365.1.
- 3-Oxohexanoyl-CoA + proton + Nicotinamide adenine dinucleotide - reduced <-> (S)-3-Hydroxyhexanoyl-CoA + Nicotinamide adenine dinucleotide in the cytosol. 3-hydroxyacyl-CoA dehydrogenase (3-oxohexanoyl-CoA) (EC 1.1.1.35), encoded by (unknown gene and SAG0111_RS112640) or SAG0111_RS112640.
- 3-Oxooctanoyl-CoA + proton + Nicotinamide adenine dinucleotide - reduced <-> (S)-3-Hydroxyoctanoyl-CoA + Nicotinamide adenine dinucleotide in the cytosol. 3-hydroxyacyl-CoA dehydrogenase (3-oxooctanoyl-CoA) (EC 1.1.1.35), encoded by (SAG0111_RS112640 and unknown gene) or SAG0111_RS112640.
- (S)-3-Hydroxyoctanoyl-CoA <-> Water + trans-Oct-2-enoyl-CoA in the cytosol. 3-hydroxyacyl-CoA dehydratase (3-hydroxyoctanoyl-CoA) (EC 4.2.1.17), encoded by WP_000667365.1.
- 3-Oxodecanoyl-CoA + proton + Nicotinamide adenine dinucleotide - reduced <-> (S)-3-Hydroxydecanoyl-CoA + Nicotinamide adenine dinucleotide in the cytosol. 3-hydroxyacyl-CoA dehydrogenase (3-oxodecanoyl-CoA) (EC 1.1.1.35), encoded by (SAG0111_RS112640 and unknown gene) or SAG0111_RS112640.
- (S)-3-Hydroxydecanoyl-CoA <-> trans-Dec-2-enoyl-CoA + Water in the cytosol. 3-hydroxyacyl-CoA dehydratase (3-hydroxydecanoyl-CoA) (EC 4.2.1.17), encoded by WP_000667365.1.
- 3-Oxododecanoyl-CoA + proton + Nicotinamide adenine dinucleotide - reduced <-> (S)-3-Hydroxydodecanoyl-CoA + Nicotinamide adenine dinucleotide in the cytosol. 3-hydroxyacyl-CoA dehydrogenase (3-oxododecanoyl-CoA) (EC 1.1.1.35), encoded by (SAG0111_RS112640 and unknown gene) or SAG0111_RS112640.
- (S)-3-Hydroxydodecanoyl-CoA <-> trans-Dodec-2-enoyl-CoA + Water in the cytosol. 3-hydroxyacyl-CoA dehydratase (3-hydroxydodecanoyl-CoA) (EC 4.2.1.17), encoded by WP_000667365.1.
- 3-Oxotetradecanoyl-CoA + proton + Nicotinamide adenine dinucleotide - reduced <-> (S)-3-Hydroxytetradecanoyl-CoA + Nicotinamide adenine dinucleotide in the cytosol. 3-hydroxyacyl-CoA dehydrogenase (3-oxotetradecanoyl-CoA) (EC 1.1.1.35), encoded by (SAG0111_RS112640 and unknown gene) or SAG0111_RS112640.
- (S)-3-Hydroxytetradecanoyl-CoA <-> Water + trans-Tetradec-2-enoyl-CoA in the cytosol. 3-hydroxyacyl-CoA dehydratase (3-hydroxytetradecanoyl-CoA) (EC 4.2.1.17), encoded by WP_000667365.1.
- 3-oxopalmitoyl-CoA(4-) + proton + Nicotinamide adenine dinucleotide - reduced <-> (S)-3-Hydroxyhexadecanoyl-CoA + Nicotinamide adenine dinucleotide in the cytosol. 3-hydroxyacyl-CoA dehydrogenase (3-oxohexadecanoyl-CoA) (EC 1.1.1.35), encoded by (SAG0111_RS112640 and unknown gene) or SAG0111_RS112640.
- (S)-3-Hydroxyhexadecanoyl-CoA <-> Water + trans-Hexadec-2-enoyl-CoA in the cytosol. 3-hydroxyacyl-CoA dehydratase (3-hydroxyhexadecanoyl-CoA) (EC 4.2.1.17), encoded by WP_000667365.1.
- (3S)-3-Hydroxyadipyl-CoA + Nicotinamide adenine dinucleotide -> proton + Nicotinamide adenine dinucleotide - reduced + 3-Oxoadipyl-CoA in the cytosol. 3-hydroxyadipyl-CoA dehydrogenase (NADH) (EC 1.1.1.35), encoded by (unknown gene and SAG0111_RS112640) or SAG0111_RS112640.
- Acetyl-ACP + proton + Malonyl-[acyl-carrier protein] -> acyl carrier protein + Acetoacetyl-ACP + Carbon dioxide in the cytosol. beta-ketoacyl-ACP synthase (EC 2.3.1.41), encoded by (SAG0111_RS118500 or SAG0111_RS114855) and SAG0111_RS118475.
- Acetoacetyl-ACP + proton + Nicotinamide adenine dinucleotide phosphate - reduced <-> (3R)-3-Hydroxyacyl-[acyl-carrier protein] + Nicotinamide adenine dinucleotide phosphate in the cytosol. 3-oxoacyl-[acyl-carrier-protein] reductase (n-C4:0) (EC 1.1.1.100), encoded by SAG0111_RS118495 or SAG0111_RS114820.
- (3R)-3-Hydroxyacyl-[acyl-carrier protein] -> But-2-enoyl-[acyl-carrier protein] + Water in the cytosol. 3-hydroxyacyl-[acyl-carrier-protein] dehydratase (n-C4:0) (EC 4.2.1.59), no gene assigned.
- But-2-enoyl-[acyl-carrier protein] + proton + Nicotinamide adenine dinucleotide - reduced -> Butyryl-ACP (n-C4:0ACP) + Nicotinamide adenine dinucleotide in the cytosol. enoyl-[acyl-carrier-protein] reductase (NADH) (n-C4:0) (EC 1.3.1.9), no gene assigned.
- Butyryl-ACP (n-C4:0ACP) + proton + Malonyl-[acyl-carrier protein] -> 3-Oxohexanoyl-[acyl-carrier protein] + acyl carrier protein + Carbon dioxide in the cytosol. 3-oxoacyl-[acyl-carrier-protein] synthase (n-C6:0) (EC 2.3.1.41), encoded by SAG0111_RS118475 and (SAG0111_RS118500 or SAG0111_RS114855).
- 3-Oxohexanoyl-[acyl-carrier protein] + proton + Nicotinamide adenine dinucleotide phosphate - reduced <-> (R)-3-Hydroxyhexanoyl-[acyl-carrier protein] + Nicotinamide adenine dinucleotide phosphate in the cytosol. 3-oxoacyl-[acyl-carrier-protein] reductase (n-C6:0) (EC 1.1.1.100), encoded by SAG0111_RS114820 or SAG0111_RS118495.
- (R)-3-Hydroxyhexanoyl-[acyl-carrier protein] -> Water + trans-Hex-2-enoyl-[acyl-carrier protein] in the cytosol. 3-hydroxyacyl-[acyl-carrier-protein] dehydratase (n-C6:0) (EC 4.2.1.59), no gene assigned.
- proton + Nicotinamide adenine dinucleotide - reduced + trans-Hex-2-enoyl-[acyl-carrier protein] -> Hexanoyl-ACP (n-C6:0ACP) + Nicotinamide adenine dinucleotide in the cytosol. enoyl-[acyl-carrier-protein] reductase (NADH) (n-C6:0) (EC 1.3.1.9), no gene assigned.
- proton + Hexanoyl-ACP (n-C6:0ACP) + Malonyl-[acyl-carrier protein] -> 3-Oxooctanoyl-[acyl-carrier protein] + acyl carrier protein + Carbon dioxide in the cytosol. 3-oxoacyl-[acyl-carrier-protein] synthase (n-C8:0) (EC 2.3.1.41), encoded by SAG0111_RS118475 and (SAG0111_RS118500 or SAG0111_RS114855).
- 3-Oxooctanoyl-[acyl-carrier protein] + proton + Nicotinamide adenine dinucleotide phosphate - reduced <-> (R)-3-Hydroxyoctanoyl-[acyl-carrier protein] + Nicotinamide adenine dinucleotide phosphate in the cytosol. 3-oxoacyl-[acyl-carrier-protein] reductase (n-C8:0) (EC 1.1.1.100), encoded by SAG0111_RS118495 or SAG0111_RS114820.
- (R)-3-Hydroxyoctanoyl-[acyl-carrier protein] -> Water + trans-Oct-2-enoyl-[acyl-carrier protein] in the cytosol. 3-hydroxyacyl-[acyl-carrier-protein] dehydratase (n-C8:0) (EC 4.2.1.59), no gene assigned.
- proton + Nicotinamide adenine dinucleotide - reduced + trans-Oct-2-enoyl-[acyl-carrier protein] -> Nicotinamide adenine dinucleotide + Octanoyl-ACP (n-C8:0ACP) in the cytosol. enoyl-[acyl-carrier-protein] reductase (NADH) (n-C8:0) (EC 1.3.1.9), no gene assigned.
- proton + Malonyl-[acyl-carrier protein] + Octanoyl-ACP (n-C8:0ACP) -> 3-Oxodecanoyl-[acyl-carrier protein] + acyl carrier protein + Carbon dioxide in the cytosol. 3-oxoacyl-[acyl-carrier-protein] synthase (n-C10:0) (EC 2.3.1.41), encoded by (SAG0111_RS118500 or SAG0111_RS114855) and SAG0111_RS118475.
- 3-Oxodecanoyl-[acyl-carrier protein] + proton + Nicotinamide adenine dinucleotide phosphate - reduced <-> (R)-3-Hydroxydecanoyl-[acyl-carrier protein] + Nicotinamide adenine dinucleotide phosphate in the cytosol. 3-oxoacyl-[acyl-carrier-protein] reductase (n-C10:0) (EC 1.1.1.100), encoded by SAG0111_RS114820 or SAG0111_RS118495.
- (R)-3-Hydroxydecanoyl-[acyl-carrier protein] -> Water + trans-Dec-2-enoyl-[acyl-carrier protein] in the cytosol. 3-hydroxyacyl-[acyl-carrier-protein] dehydratase (n-C10:0) (EC 4.2.1.59), no gene assigned.
- proton + Nicotinamide adenine dinucleotide - reduced + trans-Dec-2-enoyl-[acyl-carrier protein] -> Decanoyl-ACP (n-C10:0ACP) + Nicotinamide adenine dinucleotide in the cytosol. enoyl-[acyl-carrier-protein] reductase (NADH) (n-C10:0) (EC 1.3.1.9), no gene assigned.
- Decanoyl-ACP (n-C10:0ACP) + proton + Malonyl-[acyl-carrier protein] -> 3-Oxododecanoyl-[acyl-carrier protein] + acyl carrier protein + Carbon dioxide in the cytosol. 3-oxoacyl-[acyl-carrier-protein] synthase (n-C12:0) (EC 2.3.1.41), encoded by (SAG0111_RS118500 or SAG0111_RS114855) and SAG0111_RS118475.
- 3-Oxododecanoyl-[acyl-carrier protein] + proton + Nicotinamide adenine dinucleotide phosphate - reduced <-> (R)-3-Hydroxydodecanoyl-[acyl-carrier protein] + Nicotinamide adenine dinucleotide phosphate in the cytosol. 3-oxoacyl-[acyl-carrier-protein] reductase (n-C12:0) (EC 1.1.1.100), encoded by SAG0111_RS118495 or SAG0111_RS114820.
- (R)-3-Hydroxydodecanoyl-[acyl-carrier protein] -> Water + trans-Dodec-2-enoyl-[acyl-carrier protein] in the cytosol. 3-hydroxyacyl-[acyl-carrier-protein] dehydratase (n-C12:0) (EC 4.2.1.59), no gene assigned.
- proton + Nicotinamide adenine dinucleotide - reduced + trans-Dodec-2-enoyl-[acyl-carrier protein] -> Dodecanoyl-ACP (n-C12:0ACP) + Nicotinamide adenine dinucleotide in the cytosol. enoyl-[acyl-carrier-protein] reductase (NADH) (n-C12:0) (EC 1.3.1.9), no gene assigned.
- Dodecanoyl-ACP (n-C12:0ACP) + proton + Malonyl-[acyl-carrier protein] -> 3-Oxotetradecanoyl-[acyl-carrier protein] + acyl carrier protein + Carbon dioxide in the cytosol. 3-oxoacyl-[acyl-carrier-protein] synthase (n-C14:0) (EC 2.3.1.41), encoded by SAG0111_RS118475 and (SAG0111_RS118500 or SAG0111_RS114855).
- 3-Oxotetradecanoyl-[acyl-carrier protein] + proton + Nicotinamide adenine dinucleotide phosphate - reduced <-> (R)-3-Hydroxytetradecanoyl-[acyl-carrier protein] + Nicotinamide adenine dinucleotide phosphate in the cytosol. 3-oxoacyl-[acyl-carrier-protein] reductase (n-C14:0) (EC 1.1.1.100), encoded by SAG0111_RS118495 or SAG0111_RS114820.
- (R)-3-Hydroxytetradecanoyl-[acyl-carrier protein] -> Water + trans-Tetradec-2-enoyl-[acyl-carrier protein] in the cytosol. 3-hydroxyacyl-[acyl-carrier-protein] dehydratase (n-C14:0) (EC 4.2.1.59), no gene assigned.
- proton + Nicotinamide adenine dinucleotide - reduced + trans-Tetradec-2-enoyl-[acyl-carrier protein] -> Myristoyl-ACP (n-C14:0ACP) + Nicotinamide adenine dinucleotide in the cytosol. enoyl-[acyl-carrier-protein] reductase (NADH) (n-C14:0) (EC 1.3.1.9), no gene assigned.
- proton + Malonyl-[acyl-carrier protein] + Myristoyl-ACP (n-C14:0ACP) -> 3-Oxohexadecanoyl-[acyl-carrier protein] + acyl carrier protein + Carbon dioxide in the cytosol. 3-oxoacyl-[acyl-carrier-protein] synthase (n-C16:0) (EC 2.3.1.41), encoded by SAG0111_RS118475 and (SAG0111_RS118500 or SAG0111_RS114855).
- 3-Oxohexadecanoyl-[acyl-carrier protein] + proton + Nicotinamide adenine dinucleotide phosphate - reduced <-> R-3-hydroxypalmitoyl-[acyl-carrier protein] + Nicotinamide adenine dinucleotide phosphate in the cytosol. 3-oxoacyl-[acyl-carrier-protein] reductase (n-C16:0) (EC 1.1.1.100), encoded by SAG0111_RS114820 or SAG0111_RS118495.
- R-3-hydroxypalmitoyl-[acyl-carrier protein] -> Water + trans-Hexadec-2-enoyl-[acyl-carrier protein] in the cytosol. 3-hydroxyacyl-[acyl-carrier-protein] dehydratase (n-C16:0) (EC 4.2.1.59), no gene assigned.
- proton + Nicotinamide adenine dinucleotide - reduced + trans-Hexadec-2-enoyl-[acyl-carrier protein] -> Nicotinamide adenine dinucleotide + Palmitoyl-ACP (n-C16:0ACP) in the cytosol. enoyl-[acyl-carrier-protein] reductase (NADH) (n-C16:0) (EC 1.3.1.9), no gene assigned.
- proton + Malonyl-[acyl-carrier protein] + Palmitoyl-ACP (n-C16:0ACP) -> 3-Oxooctadecanoyl-[acyl-carrier protein] + acyl carrier protein + Carbon dioxide in the cytosol. 3-oxoacyl-[acyl-carrier-protein] synthase (n-C18:0) (EC 2.3.1.41), encoded by (SAG0111_RS114855 or SAG0111_RS118500) and SAG0111_RS118475.
- 3-Oxooctadecanoyl-[acyl-carrier protein] + proton + Nicotinamide adenine dinucleotide phosphate - reduced <-> (R)-3-Hydroxyoctadecanoyl-[acyl-carrier protein] + Nicotinamide adenine dinucleotide phosphate in the cytosol. 3-oxoacyl-[acyl-carrier-protein] reductase (n-C18:0) (EC 1.1.1.100), encoded by SAG0111_RS114820 or SAG0111_RS118495.
- (R)-3-Hydroxyoctadecanoyl-[acyl-carrier protein] -> Water + trans-octadec-2-enoyl-[acyl-carrier protein] in the cytosol. 3-hydroxyacyl-[acyl-carrier-protein] dehydratase (n-C18:0) (EC 4.2.1.59), no gene assigned.
- proton + Nicotinamide adenine dinucleotide - reduced + trans-octadec-2-enoyl-[acyl-carrier protein] -> Nicotinamide adenine dinucleotide + Octadecanoyl-ACP (n-C18:0ACP) in the cytosol. enoyl-[acyl-carrier-protein] reductase (NADH) (n-C18:0) (EC 1.3.1.9), no gene assigned.